One subsystem of 341220.0 (lanl/friendlyNets), a genome-scale metabolic model of Lactonifactor longoviformis: 8 reactions and 29 genes.
The model file names no subsystems; reactions are grouped by the subsystem or pathway that their identifiers have in BiGG, VMH, KEGG or MetaCyc, so a group may be only a fragment of its pathway.

1. (S)-methylmalonyl-CoA carboxy-lyase (propanoyl-CoA-forming), EC 4.1.1.41, 4.1.1.94, 7.2.4.3
   H+ + D-methylmalonyl-CoA => CO2 + Propionyl-CoA  (cytosol)
   Genes: WP_072850840.1 or WP_072850842.1 or WP_072850834.1

2. propanoyl-CoA:formate C-propanoyltransferase, EC 2.3.1.-, 2.3.1.54
   CoA + 2-Oxobutyrate <=> Formate + Propionyl-CoA  (cytosol)
   Genes: WP_072852947.1 or WP_072853168.1 or WP_072854704.1 or WP_072852945.1 or WP_187143910.1

3. propanoyl-CoA:phosphate propanoyltransferase, EC 2.3.1.-, 2.3.1.222, 2.3.1.8
   Phosphate + Propionyl-CoA <=> Propionyl phosphate + CoA  (cytosol)
   Genes: WP_072852184.1

4. glycerone-phosphate phosphate-lyase (methylglyoxal-forming), EC 4.2.3.3
   Glycerone-phosphate => 2-Oxopropanal + Phosphate  (cytosol)
   Genes: WP_072852830.1 or WP_072851476.1 or WP_072850936.1

5. aldose reductase (methylglyoxal), EC 1.1.1.-
   NADPH + H+ + 2-Oxopropanal <=> Acetol + NADP  (cytosol)
   Genes: WP_072854753.1 or WP_072850370.1

6. Propane-1,3-diol:NAD+ 1-oxidoreductase, EC 1.1.1.1, 1.1.1.202
   Propanal + NADH + H+ <=> Optal + NAD  (cytosol)
   Genes: WP_103711191.1 or WP_072854785.1 or WP_146048442.1 or WP_072854133.1 or WP_072853982.1 or WP_072854279.1 or WP_072849517.1 or WP_072851495.1 or WP_072849469.1

7. Acetoacetyl-CoA:acetate CoA-transferase, EC 2.8.3.-, 2.8.3.8
   Acetate + Acetoacetyl-CoA <=> Acetyl-CoA + Acetoacetate  (cytosol)
   Genes: WP_072850112.1 or WP_072852314.1 or WP_072852455.1

8. 2-oxobutanoate:ferredoxin 2-oxidoreductase (CoA-propanoylating), EC 1.2.7.1, 1.2.7.2
   CoA + 2-Oxobutyrate + 2 Oxidizedferredoxin => CO2 + H+ + Propionyl-CoA + 2 Reducedferredoxin  (cytosol)
   Genes: WP_072851831.1 or WP_072851815.1 or WP_072851826.1

Subsystem: Propanoate metabolism